L-selenocysteine biosynthesis I (bacteria) in an organism or community that the file does not name
Subsystem of bin_013 (David-Lee86/min-com-choc), a genome-scale metabolic model of an organism or community that the file does not name. It holds 3 reactions and 2 genes.

1. RXN0-2161
   a tRNAsec + L-serine + ATP → an L-seryl-[tRNAsec] + diphosphate + AMP  (cytosol)
   Genes: bin_013_contig62_92442_93734_+

2. L-selenocysteinyl-tRNASec synthase selenocysteine synthase
   selenophosphate + an L-seryl-[tRNAsec] → phosphate + an L-selenocysteinyl-[tRNAsec]  (cytosol)
   Genes: bin_013_contig31_16894_18471_+

3. ATP:selenide, water phosphotransferase
   H2O + selenide + ATP → selenophosphate + phosphate + AMP  (cytosol)

Genes: bin_013_contig62_92442_93734_+, bin_013_contig31_16894_18471_+